AGORA2 Escherichia coli PA28: Drug metabolism (part 2 of 2)
Organism: Escherichia coli PA28
184 reactions and 4 genes.

94. M2 Glucuronide beta-glucuronidase (GMFL_MII_GLC_GLCAASE)
   M2 Glucuronide + H2O -> D-glucuronate + Gemfibrozil M2 (Benzyl Alcohol Metabolite) + H+  (cytosol)
   Genes: 1005501.3.2158_56.peg or 1005501.3.2159_56.peg

95. M1 Glucuronide beta-glucuronidase (GMFL_MI_GLC_GLCAASE)
   M1 Glucuronide + H2O -> D-glucuronate + Gemfibrozil M1 (4-Ring Hydroxylated Metabolite) + H+  (cytosol)
   Genes: 1005501.3.2158_56.peg or 1005501.3.2159_56.peg

96. glucuronide-thiomethyl-acetaminophen conjugate beta-glucuronidase (GTACMP_GLCAASE)
   glucuronide-thiomethyl-acetaminophen conjugate + H2O -> D-glucuronate + thiomethyl-conjugate-acetaminophen  (cytosol)
   Genes: 1005501.3.2158_56.peg or 1005501.3.2159_56.peg

97. H+/K+ Gastric/Non-Gastric P-ATPase And ABC ATPase, periplasmatic (HKtpp), EC 3.6.3.10, 3.6.3.12
   ATP [cytosol] + H2O [cytosol] + potassium [periplasm] -> ADP [cytosol] + H+ [periplasm] + potassium [cytosol] + phosphate [cytosol]

98. Hesperetin 3 7-Diglucuronide beta-glucuronidase (HST_37_DIGLC_GLCAASE)
   H2O + Hesperetin 3,7-Diglucuronide -> D-glucuronate + Hesperetin 7-O-Glucuronide (Aglycone Of Hesperidin)  (cytosol)
   Genes: 1005501.3.2158_56.peg or 1005501.3.2159_56.peg

99. Hesperetin 7-O-Glucuronide (Aglycone Of Hesperidin) beta-glucuronidase (HST_7_GLC_GLCAASE)
   H2O + Hesperetin 7-O-Glucuronide (Aglycone Of Hesperidin) -> D-glucuronate + Hesperetin  (cytosol)
   Genes: 1005501.3.2158_56.peg or 1005501.3.2159_56.peg

100. Hesperetin 3 7-Diglucuronide beta-glucuronidase (HST_37_DIGLC_GLCAASE2)
   H2O + Hesperetin 3,7-Diglucuronide -> D-glucuronate + Hesperetin 3-O-Glucuronide (Aglycone Of Hesperidin)  (cytosol)
   Genes: 1005501.3.2158_56.peg or 1005501.3.2159_56.peg

101. Hesperetin 3-O-Glucuronide (Aglycone Of Hesperidin) beta-glucuronidase (HST_3_GLC_GLCAASE)
   H2O + Hesperetin 3-O-Glucuronide (Aglycone Of Hesperidin) -> D-glucuronate + Hesperetin  (cytosol)
   Genes: 1005501.3.2158_56.peg or 1005501.3.2159_56.peg

102. Hesperetin 3-O-Glucuronide 7-Sulfate beta-glucuronidase (HST_3GLC_7S_GLCAASE)
   H2O + Hesperetin 3-O-Glucuronide 7-Sulfate -> D-glucuronate + H+ + Hesperetin 7-O-Sulfate  (cytosol)
   Genes: 1005501.3.2158_56.peg or 1005501.3.2159_56.peg

103. Hesperetin 7-O-Glucuronide 3-Sulfate beta-glucuronidase (HST_7GLC_3S_GLCAASE)
   H2O + Hesperetin 7-O-Glucuronide 3-Sulfate -> D-glucuronate + H+ + Hesperetin 3-O-Sulfate  (cytosol)
   Genes: 1005501.3.2158_56.peg or 1005501.3.2159_56.peg

104. ibuprofen acyl glucuronide beta-glucuronidase (IBUPGLUC_GLCAASE)
   H2O + ibuprofen acyl glucuronide -> D-glucuronate + H+ + ibuprofen-S  (cytosol)
   Genes: 1005501.3.2158_56.peg or 1005501.3.2159_56.peg

105. Indomethacin Glucuronide beta-glucuronidase (IMN_GLC_GLCAASE)
   H2O + Indomethacin Glucuronide -> D-glucuronate + H+ + Indomethacin  (cytosol)
   Genes: 1005501.3.2158_56.peg or 1005501.3.2159_56.peg

106. Indanyl Glucuronide M1 beta-glucuronidase (INV_M1_GLCAASE)
   H2O + Indanyl Glucuronide M1 -> D-glucuronate + H+ + Indinavir  (cytosol)
   Genes: 1005501.3.2158_56.peg or 1005501.3.2159_56.peg

107. 5-aminosalicylic acid acetylation (ISNZDAc)
   Acetyl-CoA + Isoniazid <-> N-Acetylisoniazid + CoA  (cytosol)
   Genes: 1005501.3.1969_48.peg

108. Isosorbide 5-Mononitrate 2-Beta-D-Glucuronide beta-glucuronidase (ISOSORBIDE_5MN_GLC_GLCAASE)
   H2O + Isosorbide 5-Mononitrate 2-Beta-D-Glucuronide -> D-glucuronate + Isosorbide 5-Mononitrate  (cytosol)
   Genes: 1005501.3.2158_56.peg or 1005501.3.2159_56.peg

109. Ketoprofen Glucuronide beta-glucuronidase (KPROFEN_GLC_GLCAASE)
   H2O + Ketoprofen Glucuronide -> D-glucuronate + H+ + Ketoprofen (2-(3-Benzoylphenyl)Propionic Acid)  (cytosol)
   Genes: 1005501.3.2158_56.peg or 1005501.3.2159_56.peg

110. Losartan-N1-glucuronide beta-glucuronidase (LSTN1GLUC_GLCAASE)
   H2O + Losartan-N1-glucuronide -> D-glucuronate + H+ + Losartan  (cytosol)
   Genes: 1005501.3.2158_56.peg or 1005501.3.2159_56.peg

111. Losartan-M4 (glucuronide derivative) beta-glucuronidase (LSTNM4_GLCAASE)
   H2O + Losartan-M4 (glucuronide derivative) -> D-glucuronate + H+ + Losartan-E3174/ losartan-M6  (cytosol)
   Genes: 1005501.3.2158_56.peg or 1005501.3.2159_56.peg

112. Losartan-N2-glucuronide / Losartan-M7 beta-glucuronidase (LSTNM7_GLCAASE)
   H2O + Losartan-N2-glucuronide / Losartan-M7 -> D-glucuronate + H+ + Losartan  (cytosol)
   Genes: 1005501.3.2158_56.peg or 1005501.3.2159_56.peg

113. Midazolam-glucuronide beta-glucuronidase (MDZGLC_GLCAASE)
   H2O + Midazolam-Glucuronide -> D-glucuronate + H+ + Midazolam  (cytosol)
   Genes: 1005501.3.2158_56.peg or 1005501.3.2159_56.peg

114. Midazolam Glucuronide beta-glucuronidase (MDZ_GLC_GLCAASE)
   H2O + Midazolam Glucuronide -> D-glucuronate + Midazolam  (cytosol)
   Genes: 1005501.3.2158_56.peg or 1005501.3.2159_56.peg

115. Misonidazole Glucuronide beta-glucuronidase (MISO_GLC_GLCAASE)
   H2O + Misonidazole Glucuronide -> D-glucuronate + Misonidazole  (cytosol)
   Genes: 1005501.3.2158_56.peg or 1005501.3.2159_56.peg

116. Morphine 3-Glucuronide beta-glucuronidase (MRPHN_3GLC_GLCAASE)
   H2O + Morphine 3-Glucuronide -> D-glucuronate + H+ + Morphine  (cytosol)
   Genes: 1005501.3.2158_56.peg or 1005501.3.2159_56.peg

117. Morphine 6-Glucuronide beta-glucuronidase (MRPHN_6GLC_GLCAASE)
   H2O + Morphine 6-Glucuronide -> D-glucuronate + H+ + Morphine  (cytosol)
   Genes: 1005501.3.2158_56.peg or 1005501.3.2159_56.peg

118. Metronidazole Beta-D-Glucuronide beta-glucuronidase (MTZ_GLC_GLCAASE)
   H2O + Metronidazole Beta-D-Glucuronide -> D-glucuronate + Metronidazole  (cytosol)
   Genes: 1005501.3.2158_56.peg or 1005501.3.2159_56.peg

119. Nisoldipine (M5) Glucuronide beta-glucuronidase (NSLDP_M5_GLC_GLCAASE)
   H2O + Nisoldipine (M5) Glucuronide -> D-glucuronate + H+ + Nisoldipine (M5)  (cytosol)
   Genes: 1005501.3.2158_56.peg or 1005501.3.2159_56.peg

120. Norverapamil Glucuronide beta-glucuronidase (NVERP_GLC_GLCAASE)
   H2O + H+ + Norverapamil Glucuronide -> D-glucuronate + Norverapamil  (cytosol)
   Genes: 1005501.3.2158_56.peg or 1005501.3.2159_56.peg

121. beta-glucuronidase reaction product export Norverapamil, periplasmatic (NVERPtepp)
   Norverapamil [cytosol] -> Norverapamil [periplasm]

122. Nitrazepam Microbiota nitroreduction, periplasmatic (NZP_NRepp)
   3 H+ [periplasm] + 3 NADPH [cytosol] + Nitrazepam, Benzalin, Neozepam [periplasm] <-> 7-Amino Nitrozepam [periplasm] + 2 H2O [periplasm] + 3 NADP+ [cytosol]

123. N-Hydroxylated Phenacetin Glucuronide beta-glucuronidase (N_OH_PHTN_GLC_GLCAASE)
   N-Hydroxylated Phenacetin Glucuronide + H2O -> N-Hydroxylated Phenacetin + D-glucuronate  (cytosol)
   Genes: 1005501.3.2158_56.peg or 1005501.3.2159_56.peg

124. O-Desmethylepigalantamine Glucuronide beta-glucuronidase (ODSM_EGLTMN_GLC_GLCAASE)
   H2O + O-Desmethylepigalantamine Glucuronide -> D-glucuronate + O-Desmethylepigalantamine  (cytosol)
   Genes: 1005501.3.2158_56.peg or 1005501.3.2159_56.peg

125. O-Desmethylgalantamine Glucuronide beta-glucuronidase (ODSM_GLTMN_GLC_GLCAASE)
   H2O + O-Desmethylgalantamine Glucuronide -> D-glucuronate + O-Desmethylgalantamine  (cytosol)
   Genes: 1005501.3.2158_56.peg or 1005501.3.2159_56.peg

126. Etravarine Monohydroxylated Glucuronide (M7) beta-glucuronidase (OH_ETR_GLC_GLCAASE)
   H2O + Etravarine Monohydroxylated Glucuronide (M7) -> D-glucuronate + H+ + Etravarine Monohydroxylated (M1, M2, M3)  (cytosol)
   Genes: 1005501.3.2158_56.peg or 1005501.3.2159_56.peg

127. Phenobarbital O-Glucuronide beta-glucuronidase (OH_PBL_GLC_GLCAASE)
   H2O + Phenobarbital O-Glucuronide -> D-glucuronate + P-Hydroxyphenobarbital  (cytosol)
   Genes: 1005501.3.2158_56.peg or 1005501.3.2159_56.peg

128. 3-(3-Hydroxyphenyl)Propionate Glucuronide beta-glucuronidase (PHPPA_GLC_GLCAASE)
   H2O + 3-(3-Hydroxyphenyl)Propionate Glucuronide -> D-glucuronate + p-hydroxyphenylpropionic acid  (cytosol)
   Genes: 1005501.3.2158_56.peg or 1005501.3.2159_56.peg

129. Phenacetin Glucuronide beta-glucuronidase (PHTN_GLC_GLCAASE)
   H2O + Phenacetin Glucuronide -> N-Hydroxylated Phenacetin + D-glucuronate  (cytosol)
   Genes: 1005501.3.2158_56.peg or 1005501.3.2159_56.peg

130. Probenecid Acyl Beta-D-Glucuronide beta-glucuronidase (PROB_GLC_GLCAASE)
   H2O + Probenecid Acyl Beta-D-Glucuronide -> D-glucuronate + H+ + Probenecid  (cytosol)
   Genes: 1005501.3.2158_56.peg or 1005501.3.2159_56.peg

131. Prontosil Glucuronide beta-glucuronidase (PRONT_GLC_GLCAASE)
   H2O + Prontosil Glucuronide -> D-glucuronate + Prontosil  (cytosol)
   Genes: 1005501.3.2158_56.peg or 1005501.3.2159_56.peg

132. Propranolol Glucuronide beta-glucuronidase (PROPL_GLC_GLCAASE)
   H2O + Propranolol Glucuronide -> D-glucuronate + Propranolol  (cytosol)
   Genes: 1005501.3.2158_56.peg or 1005501.3.2159_56.peg

133. Paroxetine Mii Glucuronide beta-glucuronidase (PRX_MII_GLC_GLCAASE)
   H2O + Paroxetine Mii Glucuronide -> D-glucuronate + H+ + Paroxetine Mii  (cytosol)
   Genes: 1005501.3.2158_56.peg or 1005501.3.2159_56.peg

134. Paroxetine Mi Glucuronide beta-glucuronidase (PRX_MI_GLC_GLCAASE)
   H2O + Paroxetine Mi Glucuronide -> D-glucuronate + H+ + Paroxetine Mi  (cytosol)
   Genes: 1005501.3.2158_56.peg or 1005501.3.2159_56.peg

135. pitavastatin-glucuronide beta-glucuronidase (PTVSTGLUC_GLCAASE)
   2 H2O + pitavastatin-glucuronide -> 2 D-glucuronate + 2 H+ + pitavastatin  (cytosol)
   Genes: 1005501.3.2158_56.peg or 1005501.3.2159_56.peg

136. pravastatin glucuronide beta-glucuronidase (PVSGLUC_GLCAASE)
   H2O + pravastatin glucuronide -> D-glucuronate + pravastatin  (cytosol)
   Genes: 1005501.3.2158_56.peg or 1005501.3.2159_56.peg

137. Lactam N-Glucuronide Of R406 beta-glucuronidase (R406_GLC_GLCAASE)
   H2O + Lactam N-Glucuronide Of R406 -> D-glucuronate + H+ + R406  (cytosol)
   Genes: 1005501.3.2158_56.peg or 1005501.3.2159_56.peg

138. Glucuronide R529 beta-glucuronidase (R529_GLC_GLCAASE)
   H2O + Glucuronide R529 -> D-glucuronate + H+ + R529  (cytosol)
   Genes: 1005501.3.2158_56.peg or 1005501.3.2159_56.peg

139. Regorafenib-glucuronide beta-glucuronidase (REGFNB_GLC_GLCAASE)
   H2O + regorafenib-N-ß-glucuronide -> D-glucuronate + H+ + Regorafenib  (cytosol)
   Genes: 1005501.3.2158_56.peg or 1005501.3.2159_56.peg

140. Repaglinide Acyl-Beta-D-Glucuronide beta-glucuronidase (REP_GLC_GLCAASE)
   H2O + Repaglinide Acyl-Beta-D-Glucuronide -> D-glucuronate + H+ + Repaglinide  (cytosol)
   Genes: 1005501.3.2158_56.peg or 1005501.3.2159_56.peg

141. SKF 104557 Carbamyl Glucuronide beta-glucuronidase (RPN_104557_CB_GLC_GLCAASE)
   H2O + SKF 104557 Carbamyl Glucuronide -> CO2 + D-glucuronate + H+ + SKF 104557 (N-Despropyl Ropinirole)  (cytosol)
   Genes: 1005501.3.2158_56.peg or 1005501.3.2159_56.peg

142. SKF 96990 Glucuronide beta-glucuronidase (RPN_96990_GLC_GLCAASE)
   H2O + SKF 96990 Glucuronide -> D-glucuronate + SKF 96990  (cytosol)
   Genes: 1005501.3.2158_56.peg or 1005501.3.2159_56.peg

143. SKF 89124 Glucuronide beta-glucuronidase (RPN_OH_GLC_GLCAASE)
   H2O + SKF 89124 Glucuronide -> D-glucuronate + Hydroxy Ropinirole  (cytosol)
   Genes: 1005501.3.2158_56.peg or 1005501.3.2159_56.peg

144. rosuvastatin-glucuronide beta-glucuronidase (RSVGLUC_GLCAASE)
   2 H2O + rosuvastatin-glucuronide -> 2 D-glucuronate + 2 H+ + rosuvastatin  (cytosol)
   Genes: 1005501.3.2158_56.peg or 1005501.3.2159_56.peg

145. R-6-Hydroxywarfarin Glucuronate beta-glucuronidase (R_6OH_WARF_GLC_GLCAASE)
   R-6-Hydroxywarfarin Glucuronate + H2O -> R-6-Hydroxywarfarin + D-glucuronate + 2 H+  (cytosol)
   Genes: 1005501.3.2158_56.peg or 1005501.3.2159_56.peg

146. R-7-Hydroxy Warfarin Glucuronate beta-glucuronidase (R_7OH_WARF_GLC_GLCAASE)
   R-7-Hydroxy Warfarin Glucuronate + H2O -> R-7-Hydroxywarfarin + D-glucuronate + 2 H+  (cytosol)
   Genes: 1005501.3.2158_56.peg or 1005501.3.2159_56.peg

147. R-8-Hydroxywarfarin Glucuronate beta-glucuronidase (R_8OH_WARF_GLC_GLCAASE)
   R-8-Hydroxywarfarin Glucuronate + H2O -> R-8-Hydroxywarfarin + D-glucuronate + 2 H+  (cytosol)
   Genes: 1005501.3.2158_56.peg or 1005501.3.2159_56.peg

148. SCH 488128 beta-glucuronidase (SCH_488128_GLCAASE)
   H2O + SCH 488128 -> Ezetimibe + D-glucuronate  (cytosol)
   Genes: 1005501.3.2158_56.peg or 1005501.3.2159_56.peg

149. SCH 57871 Glucuronide beta-glucuronidase (SCH_57871_GLC_GLCAASE)
   H2O + SCH 57871 Glucuronide -> D-glucuronate + SCH 57871  (cytosol)
   Genes: 1005501.3.2158_56.peg or 1005501.3.2159_56.peg

150. Selenate reductase (2-demethylmenaquinone), periplasmatic (SELRdmqpp)
   2-Demethylmenaquinol 8 [cytosol] + selenate [periplasm] -> 2-Demethylmenaquinone 8 [cytosol] + H2O [periplasm] + selenite [periplasm]

151. Selenate reductase (Menaquinol), periplasmatic (SELRmqpp)
   Menaquinol 8 [cytosol] + selenate [periplasm] -> H2O [periplasm] + Menaquinone 8 [cytosol] + selenite [periplasm]

152. Nw 1689 Acyl Glucuronide beta-glucuronidase (SFND_1689_GLC_GLCAASE)
   H2O + Nw 1689 Acyl Glucuronide -> D-glucuronate + H+ + Nw 1689 (N-Dealkylated Safinamide)  (cytosol)
   Genes: 1005501.3.2158_56.peg or 1005501.3.2159_56.peg

153. Sulfathiazole Glucuronide beta-glucuronidase (SFTZ_GLC_GLCAASE)
   H2O + Sulfathiazole Glucuronide -> D-glucuronate + Sulfathiazole  (cytosol)
   Genes: 1005501.3.2158_56.peg or 1005501.3.2159_56.peg

154. simvastatin-acyl-glucuronide beta-glucuronidase (SIMVGLUC_GLCAASE)
   H2O + simvastatin-acyl-glucuronide -> D-glucuronate + H+ + simvastatin dihydroxy acid form  (cytosol)
   Genes: 1005501.3.2158_56.peg or 1005501.3.2159_56.peg

155. 2-Sulfamoylacetylphenol Glucuronide beta-glucuronidase (SMAP_GLC_GLCAASE)
   H2O + 2-Sulfamoylacetylphenol Glucuronide -> D-glucuronate + H+ + 2-Sulfamoylacetylphenol  (cytosol)
   Genes: 1005501.3.2158_56.peg or 1005501.3.2159_56.peg

156. SN38 glucuronide beta-glucuronidase (SN38G_GLCAASE)
   H2O + SN38 glucuronide -> D-glucuronate + H+ + SN-38  (cytosol)
   Genes: 1005501.3.2158_56.peg or 1005501.3.2159_56.peg

157. Sulfinpyrazone Glucuronide beta-glucuronidase (SPZ_GLC_GLCAASE)
   H2O + Sulfinpyrazone Glucuronide -> D-glucuronate + Sulfinpyrazone  (cytosol)
   Genes: 1005501.3.2158_56.peg or 1005501.3.2159_56.peg

158. Sulfinpyrazone Sulfone Glucuronide beta-glucuronidase (SPZ_SFN_GLC_GLCAASE)
   H2O + Sulfinpyrazone Sulfone Glucuronide -> D-glucuronate + Sulfinpyrazone Sulfone  (cytosol)
   Genes: 1005501.3.2158_56.peg or 1005501.3.2159_56.peg

159. Sitagliptin M3 (Ether Glucuronide Conjugate Of A Hydroxylated Derivative) beta-glucuronidase (STG_M3_GLCAASE)
   H2O + Sitagliptin M3 (Ether Glucuronide Conjugate Of A Hydroxylated Derivative) -> D-glucuronate + Sitagliptin  (cytosol)
   Genes: 1005501.3.2158_56.peg or 1005501.3.2159_56.peg

160. Sitagliptin M4 (N-Carbomyl Glucuronide Conjugate) beta-glucuronidase (STG_M4_GLCAASE)
   H2O + H+ + Sitagliptin M4 (N-Carbomyl Glucuronide Conjugate) -> CO2 + D-glucuronate + Sitagliptin  (cytosol)
   Genes: 1005501.3.2158_56.peg or 1005501.3.2159_56.peg

161. S-4-Hydroxywarfarin Glucuronate beta-glucuronidase (S_4OH_WARF_GLC_GLCAASE)
   S-4-Hydroxywarfarin Glucuronate + H2O -> S-4-Hydroxywarfarin + D-glucuronate + 2 H+  (cytosol)
   Genes: 1005501.3.2158_56.peg or 1005501.3.2159_56.peg

162. S-6-Hydroxywarfarin Glucuronate beta-glucuronidase (S_6OH_WARF_GLC_GLCAASE)
   S-6-Hydroxywarfarin Glucuronate + H2O -> S-6-Hydroxywarfarin + D-glucuronate + 2 H+  (cytosol)
   Genes: 1005501.3.2158_56.peg or 1005501.3.2159_56.peg

163. N-(2-Methyl-3-Chlorophenyl)-Anthranilic Acid beta-glucuronidase (TAT_GLCAASE)
   H2O + N-(2-Methyl-3-Chlorophenyl)-Anthranilic Acid -> D-glucuronate + H+ + Tolfenamic Acid  (cytosol)
   Genes: 1005501.3.2158_56.peg or 1005501.3.2159_56.peg

164. Troglitazone Glucuronide beta-glucuronidase (TGZ_GLC_GLCAASE)
   H2O + Troglitazone Glucuronide -> D-glucuronate + Troglitazone  (cytosol)
   Genes: 1005501.3.2158_56.peg or 1005501.3.2159_56.peg

165. NAD(P) transhydrogenase, periplasmatic (THD2pp), EC 1.6.1.1
   2 H+ [periplasm] + NADH [cytosol] + NADP+ [cytosol] -> 2 H+ [cytosol] + NAD+ [cytosol] + NADPH [cytosol]

166. N-(2-Hydroxymethyl-3-Chlorophenyl)-Anthranilic Acid beta-glucuronidase (TLF_A_M1_GLCAASE)
   H2O + N-(2-Hydroxymethyl-3-Chlorophenyl)-Anthranilic Acid -> D-glucuronate + H+ + Tolfenamic Acid 2  (cytosol)
   Genes: 1005501.3.2158_56.peg or 1005501.3.2159_56.peg

167. N-(2-Hydroxymethyl-3-Chloro-4-Hydroxyphenyl)-Anthranilic Acid beta-glucuronidase (TLF_A_M2_GLCAASE)
   H2O + N-(2-Hydroxymethyl-3-Chloro-4-Hydroxyphenyl)-Anthranilic Acid -> D-glucuronate + H+ + Tolfenamic Acid 2A  (cytosol)
   Genes: 1005501.3.2158_56.peg or 1005501.3.2159_56.peg

168. N-(2-Formyl-3-Chlorophenyl) Anthranilic Acid beta-glucuronidase (TLF_A_M3_GLCAASE)
   H2O + N-(2-Formyl-3-Chlorophenyl) Anthranilic Acid -> D-glucuronate + H+ + Tolfenamic Acid 3  (cytosol)
   Genes: 1005501.3.2158_56.peg or 1005501.3.2159_56.peg

169. Tolfenamic Acid M4A beta-glucuronidase (TLF_A_M4A_GLCAASE)
   H2O + Tolfenamic Acid M4A -> D-glucuronate + H+ + Tolfenamic Acid 1A  (cytosol)
   Genes: 1005501.3.2158_56.peg or 1005501.3.2159_56.peg

170. N-(2-Methyl-3- Chloro-4-Hydroxyphenyl)-Anthranilic Acid beta-glucuronidase (TLF_A_M4_GLCAASE)
   H2O + N-(2-Methyl-3- Chloro-4-Hydroxyphenyl)-Anthranilic Acid -> D-glucuronate + H+ + Tolfenamic Acid 1A  (cytosol)
   Genes: 1005501.3.2158_56.peg or 1005501.3.2159_56.peg

171. Tolfenamic Acid M5A beta-glucuronidase (TLF_A_M5A_GLCAASE)
   H2O + Tolfenamic Acid M5A -> D-glucuronate + Tolfenamic Acid 1B  (cytosol)
   Genes: 1005501.3.2158_56.peg or 1005501.3.2159_56.peg

172. Tolfenamic Acid M5B beta-glucuronidase (TLF_A_M5B_GLCAASE)
   H2O + Tolfenamic Acid M5B -> D-glucuronate + N-(2-Methyl-3-Chloro-5-Hydroxyphenyl)-Anthranilic Acid  (cytosol)
   Genes: 1005501.3.2158_56.peg or 1005501.3.2159_56.peg

173. N-(2-Methyl-3-Chloro-5-Hydroxyphenyl)-Anthranilic Acid beta-glucuronidase (TLF_A_M5_GLCAASE)
   H2O + N-(2-Methyl-3-Chloro-5-Hydroxyphenyl)-Anthranilic Acid -> D-glucuronate + H+ + Tolfenamic Acid 1B  (cytosol)
   Genes: 1005501.3.2158_56.peg or 1005501.3.2159_56.peg

174. N-(2-Carboxy-3-Chlorophenyl)-Anthranilic Acid beta-glucuronidase (TLF_A_M6_GLCAASE)
   H2O + N-(2-Carboxy-3-Chlorophenyl)-Anthranilic Acid -> D-glucuronate + H+ + Tolfenamic Acid 4  (cytosol)
   Genes: 1005501.3.2158_56.peg or 1005501.3.2159_56.peg

175. N-(2-Methyl-3-Chloro-4-Metoxyphenyl)-Anthranilic Acid beta-glucuronidase (TLF_A_M9_GLCAASE)
   H2O + N-(2-Methyl-3-Chloro-4-Metoxyphenyl)-Anthranilic Acid -> D-glucuronate + H+ + Tolfenamic Acid 1X  (cytosol)
   Genes: 1005501.3.2158_56.peg or 1005501.3.2159_56.peg

176. Telmisartan Glucuronide beta-glucuronidase (TLMS_GLC_GLCAASE)
   H2O + Telmisartan Glucuronide -> D-glucuronate + H+ + Telmisartan  (cytosol)
   Genes: 1005501.3.2158_56.peg or 1005501.3.2159_56.peg

177. Tolcapone N-Acetyl Amino Glucuronide beta-glucuronidase (TOLCP_AC_GLC_GLCAASE)
   H2O + Tolcapone N-Acetyl Amino Glucuronide -> D-glucuronate + Tolcapone N-Acetyl Amino Metabolite  (cytosol)
   Genes: 1005501.3.2158_56.peg or 1005501.3.2159_56.peg

178. Tolcapone Amine Glucuronide beta-glucuronidase (TOLCP_AM_GLC_GLCAASE)
   H2O + Tolcapone Amine Glucuronide -> D-glucuronate + Tolcapone Amine Derivative  (cytosol)
   Genes: 1005501.3.2158_56.peg or 1005501.3.2159_56.peg

179. Tolcapone 3-Beta-D-Glucuronide beta-glucuronidase (TOLCP_GLC_GLCAASE)
   H2O + Tolcapone 3-Beta-D-Glucuronide -> D-glucuronate + Tolcapone  (cytosol)
   Genes: 1005501.3.2158_56.peg or 1005501.3.2159_56.peg

180. Tempol 1-O-Glucuronide And 4-O-Glucoside beta-glucuronidase (TPNO_1GLC_4G_GLCAASE)
   H2O + Tempol 1-O-Glucuronide And 4-O-Glucoside -> D-glucuronate + H+ + Tempol 4-O-Glucoside  (cytosol)
   Genes: 1005501.3.2158_56.peg or 1005501.3.2159_56.peg

181. Tempol 4-O-Glucuronide beta-glucuronidase (TPNO_4GLC_GLCAASE)
   H2O + Tempol 4-O-Glucuronide -> D-glucuronate + H+ + Tempol Hydroxylamine  (cytosol)
   Genes: 1005501.3.2158_56.peg or 1005501.3.2159_56.peg

182. thiomethyl-sulphoxide-acetaminophen-glucuronide beta-glucuronidase (TSACMGLUC_GLCAASE)
   H2O + thiomethyl-sulphoxide-acetaminophen-glucuronide -> D-glucuronate + thiomethyl-sulphoxide-conjugate-acetaminophen  (cytosol)
   Genes: 1005501.3.2158_56.peg or 1005501.3.2159_56.peg

183. Eltrombopag M3 (Glucuronide Conjugate) beta-glucuronidase (ELTR_M3_GLCAASE)
   2 S-Adenosyl-L-homocysteine + Eltrombopag M3 (Glucuronide Conjugate) + 4 H+ + 2 NADH -> 2 S-Adenosyl-L-methionine + D-glucuronate + 2 NAD+ + Sb-611855 (Intermediate Of M3)  (cytosol)
   Genes: 1005501.3.2158_56.peg or 1005501.3.2159_56.peg

184. glucuronide-conjugate of 3-methoxy-acetaminophen beta-glucuronidase (GLC3MEACP_GLCAASE)
   S-Adenosyl-L-methionine + glucuronide-conjugate of 3-methoxy-acetaminophen + H2O -> 3-methoxy-acetaminophen + S-Adenosyl-L-homocysteine + D-glucuronate + H+  (cytosol)
   Genes: 1005501.3.2158_56.peg or 1005501.3.2159_56.peg